Cardiolipin Biosynthesis CL(22:5(4Z,7Z,10Z,13Z,16Z)/18:1(9Z)/16:1(9Z)/18:0) (SMP0241263)

Organism: Homo sapiens
Category: Metabolite Pathway / Metabolic

Description:
Cardiolipin (CL) is an important component of the inner mitochondrial membrane where it constitutes about 20% of the total lipid composition. It is essential for the optimal function of numerous enzymes that are involved in mitochondrial energy metabolism (Wikipedia). Cardiolipin biosynthesis occurs mainly in the mitochondria, but there also exists an alternative synthesis route for CDP-diacylglycerol that takes place in the endoplasmic reticulum. This second route may supplement this pathway. All membrane-localized enzymes are coloured dark green in the image. First, dihydroxyacetone phosphate (or glycerone phosphate) from glycolysis is used by the cytosolic enzyme glycerol-3-phosphate dehydrogenase [NAD(+)] to synthesize sn-glycerol 3-phosphate. Second, the mitochondrial outer membrane enzyme glycerol-3-phosphate acyltransferase esterifies an acyl-group to the sn-1 position of sn-glycerol 3-phosphate to form 1-acyl-sn-glycerol 3-phosphate (lysophosphatidic acid or LPA). Third, the enzyme 1-acyl-sn-glycerol-3-phosphate acyltransferase converts LPA into phosphatidic acid (PA or 1,2-diacyl-sn-glycerol 3-phosphate) by esterifying an acyl-group to the sn-2 position of the glycerol backbone. PA is then transferred to the inner mitochondrial membrane to continue cardiolipin synthesis. Fourth, magnesium-dependent phosphatidate cytidylyltransferase catalyzes the conversion of PA into CDP-diacylglycerol. Fifth, CDP-diacylglycerol--glycerol-3-phosphate 3-phosphatidyltransferase synthesizes phosphatidylglycerophosphate (PGP). Sixth, phosphatidylglycerophosphatase and protein-tyrosine phosphatase dephosphorylates PGP to form phosphatidylglycerol (PG). Last, cardiolipin synthase catalyzes the synthesis of cardiolipin by transferring a phosphatidyl group from a second CDP-diacylglycerol to PG. It requires a divalent metal cation cofactor.

Proteins:
Glycerol-3-phosphate dehydrogenase [NAD(+)], cytoplasmic (GPD1, P21695); 1-Acyl-sn-glycerol-3-phosphate acyltransferase epsilon (AGPAT5, Q9NUQ2); Phosphatidate cytidylyltransferase 2 (CDS2, O95674); CDP-diacylglycerol--glycerol-3-phosphate 3-phosphatidyltransferase, mitochondrial (PGS1, Q32NB8); Phosphatidylglycerophosphatase and protein-tyrosine phosphatase 1 (PTPMT1, Q8WUK0); Cardiolipin synthase (CRLS1, Q9UJA2); Glycerol-3-phosphate acyltransferase

Genes in the diagram:
GPAM

Metabolites:
CDP-DG(16:1(9Z)/18:0); CDP-DG(22:5(4Z,7Z,10Z,13Z,16Z)/18:1(9Z)); Coenzyme A; Cytidine monophosphate; Cytidine triphosphate; Dihydroxyacetone phosphate; Glycerol 3-phosphate; Hydrogen Ion; LysoPA(22:5(4Z,7Z,10Z,13Z,16Z)/0:0); NAD; NADH; Oleoyl-CoA; Osbondoyl-CoA; PA(22:5(4Z,7Z,10Z,13Z,16Z)/18:1(9Z)); PG(16:0/16:0); PGP(22:5(4Z,7Z,10Z,13Z,16Z)/18:1(9Z)); Phosphate; Pyrophosphate; Water

Reactions among these elements:
1. Dihydroxyacetone phosphate + NADH => Glycerol 3-phosphate + NAD; catalyst: Glycerol-3-phosphate dehydrogenase [NAD(+)], cytoplasmic (GPD1)
2. Osbondoyl-CoA + Glycerol 3-phosphate => Coenzyme A + LysoPA(22:5(4Z,7Z,10Z,13Z,16Z)/0:0); catalyst: Glycerol-3-phosphate acyltransferase (GPAM)
3. LysoPA(22:5(4Z,7Z,10Z,13Z,16Z)/0:0) + Oleoyl-CoA => PA(22:5(4Z,7Z,10Z,13Z,16Z)/18:1(9Z)) + Coenzyme A; catalyst: 1-Acyl-sn-glycerol-3-phosphate acyltransferase epsilon (AGPAT5)
4. Cytidine triphosphate + PA(22:5(4Z,7Z,10Z,13Z,16Z)/18:1(9Z)) => Pyrophosphate + CDP-DG(22:5(4Z,7Z,10Z,13Z,16Z)/18:1(9Z)); catalyst: Phosphatidate cytidylyltransferase 2 (CDS2)
5. CDP-DG(22:5(4Z,7Z,10Z,13Z,16Z)/18:1(9Z)) + Glycerol 3-phosphate => PGP(22:5(4Z,7Z,10Z,13Z,16Z)/18:1(9Z)) + Cytidine monophosphate; catalyst: CDP-diacylglycerol--glycerol-3-phosphate 3-phosphatidyltransferase, mitochondrial (PGS1)

References:
PMID 16678169, PMID 21173190, PMID 22409430, PMID 18238778, PMID 16460752, PMID 24549054, PMID 7772607, PMID 14702039, PMID 17974005